One subsystem of 1249654.3 (emmamglass/PATHGENN), a genome-scale metabolic model of Ehrlichia chaffeensis str. Osceola: 8 reactions and 7 genes.
The model file names no subsystems; reactions are grouped by the subsystem or pathway that their identifiers have in BiGG, VMH, KEGG or MetaCyc, so a group may be only a fragment of its pathway.
Identifiers like ech:ECH_0134 are KEGG genes, often of other species, which seem to stand in for this genome's matching genes.

reaction | equation | compartment | EC | gene rule | PMID
3,4-Dihydroxy-2-butanone 4-phosphate synthase | D-Ribulose5-phosphate → Formate + H+ + 3-4-dihydroxy-2-butanone4-phosphate | cytosol | 4.1.99.12 | ech:ECH_0134 | -
5-amino-6-(D-ribitylamino)uracil butanedionetransferase | 3-4-dihydroxy-2-butanone4-phosphate + 4--1-D-Ribitylamino-5-aminouracil → 2 H2O + Phosphate + H+ + 6-7-Dimethyl-8--1-D-ribityllumazine | cytosol | 2.5.1.78 | ech:ECH_0783 | -
6,7-Dimethyl-8-(1-D-ribityl)lumazine:6,7-dimethyl-8-(1-D-ribityl) | 2 6-7-Dimethyl-8--1-D-ribityllumazine + H+ → 4--1-D-Ribitylamino-5-aminouracil + Riboflavin | cytosol | 2.5.1.9 | echa:ECHHL_0202 | -
ATP:riboflavin 5'-phosphotransferase | Riboflavin + ATP ⇌ ADP + FMN | cytosol | 2.7.1.26 | sbr:SY1_23010 or ech:ECH_1061 | -
ATP:FMN adenylyltransferase | ATP + FMN → FAD + PPi | cytosol | 2.7.7.2 | sbr:SY1_23010 or ech:ECH_1061 | -
5-Amino-6-(5-Phosphoribitylamino)Uracil:Nadp+ 1'-Oxidoreductase | 5-Amino-6--5-phosphoribitylaminouracil + NADP ⇌ NADPH + H+ + 5-Amino-6--5-phosphoribosylaminouracil | cytosol | 1.1.1.193 | ech:ECH_0169 | -
GTP 7,8-8,9-dihydrolase (diphosphate-forming) | 3 H2O + GTP → PPi + Formate + 3 H+ + 2,5-Diamino-6-(5'-phosphoribosylamino)-4-pyrimidineone | cytosol | 3.5.4.25 | ech:ECH_0045 | -
2,5-Diamino-6-hydroxy-4-(5-phosphoribosylamino)-pyrimidine 2-aminohydrolase | 2,5-Diamino-6-(5'-phosphoribosylamino)-4-pyrimidineone + H2O + H+ → 5-Amino-6--5-phosphoribosylaminouracil + NH3 | cytosol | 3.5.4.26 | ech:ECH_0169 | -

Subsystem: Riboflavin metabolism